One subsystem of Generated from BioCyc Pathway/Genome Database (SystemsBioinformatics/pub-data), a genome-scale metabolic model of an organism or community that the file does not name: 5 reactions and 5 genes.

reaction | equation | compartment | EC | gene rule | PMID
GLUTRNAREDUCT-RXN | an L-glutamyl-[tRNAGlu] + NADPH + H+ => (S)-4-amino-5-oxopentanoate + a tRNAglu + NADP+ | CCO-CYTOSOL | 1.2.1.70 | BP0677 | -
(S)-4-Amino-5-oxopentanoate 4,5-aminomutase | (S)-4-amino-5-oxopentanoate => 5-aminolevulinate | CCO-CYTOSOL | 5.4.3.8 | BP0315 | -
5-Aminolevulinate hydro-lyase(adding 5-aminolevulinate and | 2 5-aminolevulinate => porphobilinogen + H+ + 2 H2O | CCO-CYTOSOL | 4.2.1.24 | BP3648 | -
Porphobilinogen ammonia-lyase (polymerizing) | 4 porphobilinogen + H2O => preuroporphyrinogen + 4 ammonium | CCO-CYTOSOL | 2.5.1.61 | BP2537 | -
Hydroxymethylbilane hydro-lyase(cyclizing) | preuroporphyrinogen => uroporphyrinogen-III + H2O | CCO-CYTOSOL | 4.2.1.75 | BP2536 | -

Genes: BP0677, BP2537, BP0315, BP3648, BP2536

Subsystem: PWY-5188, PWY-5918